GintestinalisAssemblageBGS_B (maureencarey/paradigm): Glutathione metabolism
Organism: an organism or community that the file does not name
3 reactions.
The model file names no subsystems; reactions are grouped by the subsystem or pathway that their identifiers have in BiGG, VMH, KEGG or MetaCyc, so a group may be only a fragment of its pathway.

1. Glutathione peroxidase, EC 1.11.1.9
   2 Reduced glutathione + Hydrogen peroxide → Oxidized glutathione + 2 H2O  (extracellular space)
   Rhea 16836, 16835; KEGG R00274; MetaNetX MNXR100446

2. Glutathione peridoxase, EC 1.11.1.9
   2 Reduced glutathione + Hydrogen peroxide → Oxidized glutathione + 2 H2O  (cytosol)
   Rhea 16836, 16835; KEGG R00274; MetaNetX MNXR100446

3. Glutathione hydralase (periplasmic), EC 3.4.19.13
   Reduced glutathione + H2O → Cys Gly + L-Glutamate  (cytosol)
   Rhea 28810, 28807; KEGG R00494; MetaNetX MNXR100136